Lactobacillus salivarius strain gul2 (Tjmoutinho/Lactobacillus): Methane metabolism
Organism: Ligilactobacillus salivarius
3 reactions and 5 genes.
The model file names no subsystems; reactions are grouped by the subsystem or pathway that their identifiers have in BiGG, VMH, KEGG or MetaCyc, so a group may be only a fragment of its pathway.

1. ATP:D-fructose-6-phosphate 1-phosphotransferase (rxn00545_c), EC 2.7.1.11
   ATP + D-fructose-6-phosphate <=> ADP + H+ + D-fructose-1,6-bisphosphate  (cytosol)
   Genes: 1624__SBML_DOT8SBML_DOT__peg_._366 or (1624__SBML_DOT8SBML_DOT__peg_._1121 or 1624__SBML_DOT8SBML_DOT__peg_._79)

2. D-Fructose-1,6-bisphosphate 1-phosphohydrolase (rxn00549_c), EC 3.1.3.11
   H2O + D-fructose-1,6-bisphosphate => Phosphate + D-fructose-6-phosphate  (cytosol)
   Genes: 1624__SBML_DOT8SBML_DOT__peg_._1510

3. D-fructose-1,6-bisphosphate D-glyceraldehyde-3-phosphate-lyase (glycerone-phosphate-forming) (rxn00786_c), EC 4.1.2.13
   D-fructose-1,6-bisphosphate <=> Glycerone-phosphate + Glyceraldehyde3-phosphate  (cytosol)
   Genes: 1624__SBML_DOT8SBML_DOT__peg_._1962

Genes: 1624__SBML_DOT8SBML_DOT__peg_._366, 1624__SBML_DOT8SBML_DOT__peg_._1121, 1624__SBML_DOT8SBML_DOT__peg_._79, 1624__SBML_DOT8SBML_DOT__peg_._1510, 1624__SBML_DOT8SBML_DOT__peg_._1962